1262742.0 (lanl/friendlyNets): biotin biosynthesis I
Organism: Bacteroides sp. CAG:545
9 reactions and 7 genes.
The model file names no subsystems; reactions are grouped by the subsystem or pathway that their identifiers have in BiGG, VMH, KEGG or MetaCyc, so a group may be only a fragment of its pathway.

1. rxn41452_c0, EC 2.1.1.197
   S-Adenosyl-L-methionine + Malonyl-acyl-carrierprotein- → S-Adenosyl-homocysteine + Malonyl-acp-methyl-ester  (cytosol)

2. 3-oxo-glutaryl-[acp] methyl ester synthase (rxn47768_c0)
   Malonyl-acp-methyl-ester + Malonyl-acyl-carrierprotein- ⇌ CO2 + ACP + 3-Ketoglutaryl-ACP-methyl-ester  (cytosol)
   Genes: CCZ43164.1 or CCZ44630.1 or CCZ44632.1 or CCZ43582.1

3. 3-oxo-glutaryl-[acp] methyl ester reductase (rxn21857_c0), EC 1.1.1.100
   3-Ketoglutaryl-ACP-methyl-ester + NADPH + H+ ⇌ 3-Hydroxyglutaryl-ACP-methyl-ester + NADP  (cytosol)
   Genes: CCZ45219.1 or CCZ44691.1

4. RXN-11477 (rxn21858_c0), EC 4.2.1.59
   3-Hydroxyglutaryl-ACP-methyl-ester → Enoylglutaryl-ACP-methyl-esters + H2O  (cytosol)
   Genes: CCZ43583.1

5. RXN-11478 (rxn21859_c0), EC 1.3.1.10
   NADPH + H+ + Enoylglutaryl-ACP-methyl-esters → NADP + Glutaryl-ACP-methyl-esters  (cytosol)

6. RXN-11479 (rxn21860_c0), EC 2.3.1.41
   Glutaryl-ACP-methyl-esters + Malonyl-acyl-carrierprotein- → CO2 + ACP + 3-Ketopimeloyl-ACP-methyl-esters  (cytosol)
   Genes: CCZ43164.1

7. 3-oxo-pimeloyl-[acp] methyl ester reductase (rxn21861_c0), EC 1.1.1.100
   3-Ketopimeloyl-ACP-methyl-esters + NADPH + H+ ⇌ NADP + 3-hydroxypimeloyl-ACP-methyl-esters  (cytosol)
   Genes: CCZ45219.1 or CCZ44691.1

8. RXN-11481 (rxn21862_c0), EC 4.2.1.59
   3-hydroxypimeloyl-ACP-methyl-esters → Enoylpimeloyl-ACP-methyl-esters + H2O  (cytosol)
   Genes: CCZ43583.1

9. RXN-11482 (rxn21863_c0), EC 1.3.1.10
   NADPH + H+ + Enoylpimeloyl-ACP-methyl-esters → NADP + O-[S-(6-methoxycarbonylhexanoyl)pantetheine-4'-phosphoryl]-L-serine(1-) residue  (cytosol)

Genes: CCZ45219.1, CCZ44691.1, CCZ43583.1, CCZ43164.1, CCZ44630.1, CCZ44632.1, CCZ43582.1